N-Glycan biosynthesis in Zymomonas mobilis subsp. pomaceae (strain ATCC 29192 / JCM 10191 / NBRC 13757 / NCIMB 11200 / NRRL B-4491)
Subsystem of Path2Models BMID000000141356, a genome-scale metabolic model of Zymomonas mobilis subsp. pomaceae (strain ATCC 29192 / JCM 10191 / NBRC 13757 / NCIMB 11200 / NRRL B-4491). It holds 1 reaction and 1 gene.
The model assigns no subsystems; reactions are grouped by the KEGG pathway of their KEGG reaction, so a group may be only a fragment of its pathway. Arrows are two-way because the pipeline did not curate directions.

1. GDPmannose:dolichyl-phosphate O-beta-D-mannosyltransferase, EC 2.4.1.83
   H(+) + GDP-alpha-D-mannose + Dolichyl phosphate <-> Dolichyl phosphate D-mannose + GDP(2-)  (intracellular)
   Genes: Zymop_0714